1581050.0 (lanl/friendlyNets): Biotin metabolism
Organism: Corynebacterium sp. HMSC04H06
3 reactions and 1 gene.
The model file names no subsystems; reactions are grouped by the subsystem or pathway that their identifiers have in BiGG, VMH, KEGG or MetaCyc, so a group may be only a fragment of its pathway.

1. Biotin:CoA ligase (AMP-forming) (rxn00792_c0), EC 6.2.1.11, 6.3.4.10, 6.3.4.11
   BIOT + ATP → PPi + Biotinyl-5-AMP  (cytosol)
   Genes: WP_070769258.1

2. Biotinyl-5'-AMP:apo-[carboxylase] ligase (AMP-forming) (rxn06864_c0), EC 6.3.4.10, 6.3.4.11, 6.3.4.15
   Biotinyl-5-AMP + Apo-[carboxylase] ⇌ AMP + H+ + Holo-[carboxylase]  (cytosol)
   Genes: WP_070769258.1

3. S-Adenosyl-L-methionine:8-amino-7-oxononanoate aminotransferase (rxn02312_c0), EC 2.6.1.62
   8-Amino-7-oxononanoate + S-Adenosyl-L-methionine → 7-8-Diaminononanoate + S-Adenosyl-4-methylthio-2-oxobutanoate  (cytosol)